One subsystem of iSB1139_COBRA (jccvila/Estrelaetal2021_FunctionalAttractors), a genome-scale metabolic model of an organism or community that the file does not name: 7 reactions and 11 genes.

1. putative dihydrofolate reductase__dihydrofolate reductase, EC 1.5.1.3
   7,8-dihydrofolate + H+ + NADPH -> NADP+ + tetrahydrofolate  (cytoplasm)
   Genes: (1_PFLU3870) or (1_PFLU5803)

2. putative phosphoribosylglycinamide formyltransferase, EC 2.1.2.2
   5-phospho-ribosyl-glycineamide + N10-formyl-THF <-> 5'-phosphoribosyl-N-formylglycineamide + tetrahydrofolate  (cytoplasm)
   Genes: 1_PFLU4500

3. Spontaneous: Formaldehyde to 5,10-methylene-THF
   formaldehyde + tetrahydrofolate -> 5,10-methylene-THF + H2O  (cytoplasm)

4. 5,10-methylenetetrahydrofolate reductase, EC 1.5.1.20
   5,10-methylene-THF + H+ + NADH -> 5-methyl-THF + NAD+  (cytoplasm)
   Genes: 1_PFLU5721

5. FolD; bifunctional tetrahydrofolate dehydrogenase / cyclohydrolase, EC 1.5.1.5
   5,10-methylene-THF + NADP+ <-> 5,10-methenyl-THF + H+ + NADPH  (cytoplasm)
   Genes: 1_PFLU2328

6. FolD bifunctional protein [includes: methylenetetrahydrofolate dehydrogenase; methenyltetrahydrofolate cyclohydrolase__FolD; bifunctional tetrahydrofolate dehydrogenase / cyclohydrolase__folD bifunctional protein, EC 3.5.4.9
   5,10-methenyl-THF + H2O <-> N10-formyl-THF  (cytoplasm)
   Genes: (1_PFLU3931) or (1_PFLU2328) or (1_PFLU2320)

7. formyltetrahydrofolate deformylase__formyltetrahydrofolate deformylase__formyltetrahydrofolate deformylase__formyltetrahydrofolate deformylase, EC 3.5.1.10
   H2O + N10-formyl-THF -> formate + tetrahydrofolate  (cytoplasm)
   Genes: (1_PFLU4938) or (1_PFLU5647) or (1_PFLU2332) or (1_PFLU2321)

Genes: 1_PFLU3931, 1_PFLU2328, 1_PFLU2320, 1_PFLU5721, 1_PFLU4500, 1_PFLU4938, 1_PFLU5647, 1_PFLU2332, 1_PFLU2321, 1_PFLU3870, 1_PFLU5803

Subsystem: One Carbon pool by folate